AGORA2 Bacteroides dorei DSM 17855: Fatty acid synthesis
Organism: Bacteroides dorei DSM 17855
115 reactions and 17 genes.

1. 2-methylpropionyl-ACPmalonyl-[acyl-carrier-protein] C-acyltransferase (decarboxylating), EC 2.3.1.41
   2-methylpropionyl-ACP,isobutyryl-ACP + H+ + Malonyl-[acyl-carrier protein] -> 4-methyl-3-oxo-pentanoyl-ACP + acyl carrier protein + CO2  (cytosol)
   Genes: (483217.6.peg.1882 and 483217.6.peg.1884 and 483217.6.peg.3) or (483217.6.peg.1919 and 483217.6.peg.3)

2. 4-methyl-3-oxo-pentanoyl-ACPNADP+ oxidoreductase, EC 1.1.1.100
   4-methyl-3-oxo-pentanoyl-ACP + H+ + NADPH <-> 4-methyl-3-hydroxy-pentanoyl-ACP + NADP+  (cytosol)
   Genes: 483217.6.peg.1015 or 483217.6.peg.1875 or 483217.6.peg.1885 or 483217.6.peg.46

3. 4-methyl-3-hydroxy-pentanoyl-ACP hydro-lyase, EC 4.2.1.59
   4-methyl-3-hydroxy-pentanoyl-ACP -> 4-methyl-trans-pent-2-enoyl-ACP + H2O  (cytosol)
   Genes: 483217.6.peg.464

4. 4-methyl-trans-pent-2-enoyl-ACPNAD+ oxidoreductase (A-specific), EC 1.3.1.9
   4-methyl-trans-pent-2-enoyl-ACP + H+ + NADH -> 4-methyl-pentanoyl-ACP + NAD+  (cytosol)
   Genes: 483217.6.peg.2671

5. 4-methyl-pentanoyl-ACPmalonyl-[acyl-carrier-protein] C-acyltransferase (decarboxylating), EC 2.3.1.41
   4-methyl-pentanoyl-ACP + H+ + Malonyl-[acyl-carrier protein] -> 6-methyl-3-oxo-heptanoyl-ACP + acyl carrier protein + CO2  (cytosol)
   Genes: (483217.6.peg.1882 and 483217.6.peg.1884 and 483217.6.peg.3) or (483217.6.peg.1919 and 483217.6.peg.3)

6. 6-methyl-3-oxo-heptanoyl-ACPNADP+ oxidoreductase, EC 1.1.1.100
   6-methyl-3-oxo-heptanoyl-ACP + H+ + NADPH <-> 6-methyl-3-hydroxy-heptanoyl-ACP + NADP+  (cytosol)
   Genes: 483217.6.peg.1015 or 483217.6.peg.1875 or 483217.6.peg.1885 or 483217.6.peg.46

7. 6-methyl-3-hydroxy-heptanoyl-ACP hydro-lyase, EC 4.2.1.59
   6-methyl-3-hydroxy-heptanoyl-ACP -> 6-methyl-trans-hept-2-enoyl-ACP + H2O  (cytosol)
   Genes: 483217.6.peg.464

8. 6-methyl-trans-hept-2-enoyl-ACPNAD+ oxidoreductase (A-specific), EC 1.3.1.9
   6-methyl-trans-hept-2-enoyl-ACP + H+ + NADH -> 6-methyl-heptanoyl-ACP + NAD+  (cytosol)
   Genes: 483217.6.peg.2671

9. 6-methyl-heptanoyl-ACPmalonyl-[acyl-carrier-protein] C-acyltransferase (decarboxylating), EC 2.3.1.41
   6-methyl-heptanoyl-ACP + H+ + Malonyl-[acyl-carrier protein] -> 8-methyl-3-oxo-nonanoyl-ACP + acyl carrier protein + CO2  (cytosol)
   Genes: (483217.6.peg.1882 and 483217.6.peg.1884 and 483217.6.peg.3) or (483217.6.peg.1919 and 483217.6.peg.3)

10. 8-methyl-3-oxo-nonanoyl-ACPNADP+ oxidoreductase, EC 1.1.1.100
   8-methyl-3-oxo-nonanoyl-ACP + H+ + NADPH <-> 8-methyl-3-hydroxy-nonanoyl-ACP + NADP+  (cytosol)
   Genes: 483217.6.peg.1015 or 483217.6.peg.1875 or 483217.6.peg.1885 or 483217.6.peg.46

11. 8-methyl-3-hydroxy-nonanoyl-ACP hydro-lyase, EC 4.2.1.59
   8-methyl-3-hydroxy-nonanoyl-ACP -> 8-methyl-trans-non-2-enoyl-ACP + H2O  (cytosol)
   Genes: 483217.6.peg.464

12. 8-methyl-trans-non-2-enoyl-ACPNAD+ oxidoreductase (A-specific), EC 1.3.1.9
   8-methyl-trans-non-2-enoyl-ACP + H+ + NADH -> 8-methyl-nonanoyl-ACP + NAD+  (cytosol)
   Genes: 483217.6.peg.2671

13. 8-methyl-nonanoyl-ACPmalonyl-[acyl-carrier-protein] C-acyltransferase (decarboxylating), EC 2.3.1.41
   8-methyl-nonanoyl-ACP + H+ + Malonyl-[acyl-carrier protein] -> 10-methyl-3-oxo-undecanoyl-ACP + acyl carrier protein + CO2  (cytosol)
   Genes: (483217.6.peg.1882 and 483217.6.peg.1884 and 483217.6.peg.3) or (483217.6.peg.1919 and 483217.6.peg.3)

14. 10-methyl-3-oxo-undecanoyl-ACPNADP+ oxidoreductase, EC 1.1.1.100
   10-methyl-3-oxo-undecanoyl-ACP + H+ + NADPH <-> 10-methyl-3-hydroxy-undecanoyl-ACP + NADP+  (cytosol)
   Genes: 483217.6.peg.1015 or 483217.6.peg.1875 or 483217.6.peg.1885 or 483217.6.peg.46

15. 10-methyl-3-hydroxy-undecanoyl-ACP hydro-lyase, EC 4.2.1.59
   10-methyl-3-hydroxy-undecanoyl-ACP -> 10-methyl-trans-undec-2-enoyl-ACP + H2O  (cytosol)
   Genes: 483217.6.peg.464

16. 10-methyl-trans-undec-2-enoyl-ACPNAD+ oxidoreductase (A-specific), EC 1.3.1.9
   10-methyl-trans-undec-2-enoyl-ACP + H+ + NADH -> 10-methyl-undecanoyl-ACP + NAD+  (cytosol)
   Genes: 483217.6.peg.2671

17. 10-methyl-undecanoyl-ACPmalonyl-[acyl-carrier-protein] C-acyltransferase (decarboxylating), EC 2.3.1.41
   10-methyl-undecanoyl-ACP + H+ + Malonyl-[acyl-carrier protein] -> 12-methyl-3-oxo-tridecanoyl-ACP + acyl carrier protein + CO2  (cytosol)
   Genes: (483217.6.peg.1882 and 483217.6.peg.1884 and 483217.6.peg.3) or (483217.6.peg.1919 and 483217.6.peg.3)

18. 12-methyl-3-oxo-tridecanoyl-ACPNADP+ oxidoreductase, EC 1.1.1.100
   12-methyl-3-oxo-tridecanoyl-ACP + H+ + NADPH <-> 12-methyl-3-hydroxy-tridecanoyl-ACP + NADP+  (cytosol)
   Genes: 483217.6.peg.1015 or 483217.6.peg.1875 or 483217.6.peg.1885 or 483217.6.peg.46

19. 12-methyl-3-hydroxy-tridecanoyl-ACP hydro-lyase, EC 4.2.1.59
   12-methyl-3-hydroxy-tridecanoyl-ACP -> 12-methyl-trans-tridec-2-enoyl-ACP + H2O  (cytosol)
   Genes: 483217.6.peg.464

20. 12-methyl-trans-tridec-2-enoyl-ACPNAD+ oxidoreductase (A-specific), EC 1.3.1.9
   12-methyl-trans-tridec-2-enoyl-ACP + H+ + NADH -> 12-methyl-tridecanoyl-ACP + NAD+  (cytosol)
   Genes: 483217.6.peg.2671

21. 12-methyl-tridecanoyl-ACPmalonyl-[acyl-carrier-protein] C-acyltransferase (decarboxylating), EC 2.3.1.41
   12-methyl-tridecanoyl-ACP + H+ + Malonyl-[acyl-carrier protein] -> 14-methyl-3-oxo-pentadecanoyl-ACP + acyl carrier protein + CO2  (cytosol)
   Genes: (483217.6.peg.1882 and 483217.6.peg.1884 and 483217.6.peg.3) or (483217.6.peg.1919 and 483217.6.peg.3)

22. 14-methyl-3-oxo-pentadecanoyl-ACPNADP+ oxidoreductase, EC 1.1.1.100
   14-methyl-3-oxo-pentadecanoyl-ACP + H+ + NADPH <-> 14-methyl-3-hydroxy-pentadecanoyl-ACP + NADP+  (cytosol)
   Genes: 483217.6.peg.1015 or 483217.6.peg.1875 or 483217.6.peg.1885 or 483217.6.peg.46

23. 14-methyl-3-hydroxy-pentadecanoyl-ACP hydro-lyase, EC 4.2.1.59
   14-methyl-3-hydroxy-pentadecanoyl-ACP -> 14-methyl-trans-pentadec-2-enoyl-ACP + H2O  (cytosol)
   Genes: 483217.6.peg.464

24. 14-methyl-trans-pentadec-2-enoyl-ACPNAD+ oxidoreductase (A-specific), EC 1.3.1.9
   14-methyl-trans-pentadec-2-enoyl-ACP + H+ + NADH -> 14-methyl-pentadecanoyl-ACP + NAD+  (cytosol)
   Genes: 483217.6.peg.2671

25. 3-methylbutanoyl-ACPmalonyl-[acyl-carrier-protein] C-acyltransferase (decarboxylating), EC 2.3.1.41
   3-methylbutanoyl-ACP,isovaleryl-ACP + H+ + Malonyl-[acyl-carrier protein] -> 5-methyl-3-oxo-hexanoyl-ACP + acyl carrier protein + CO2  (cytosol)
   Genes: (483217.6.peg.1882 and 483217.6.peg.1884 and 483217.6.peg.3) or (483217.6.peg.1919 and 483217.6.peg.3)

26. 5-methyl-3-oxo-hexanoyl-ACPNADP+ oxidoreductase, EC 1.1.1.100
   5-methyl-3-oxo-hexanoyl-ACP + H+ + NADPH <-> 5-methyl-3-hydroxy-hexanoyl-ACP + NADP+  (cytosol)
   Genes: 483217.6.peg.1015 or 483217.6.peg.1875 or 483217.6.peg.1885 or 483217.6.peg.46

27. 5-methyl-3-hydroxy-hexanoyl-ACP hydro-lyase, EC 4.2.1.59
   5-methyl-3-hydroxy-hexanoyl-ACP -> 5-methyl-trans-hex-2-enoyl-ACP + H2O  (cytosol)
   Genes: 483217.6.peg.464

28. 5-methyl-trans-hex-2-enoyl-ACPNAD+ oxidoreductase (A-specific), EC 1.3.1.9
   5-methyl-trans-hex-2-enoyl-ACP + H+ + NADH -> 5-methyl-hexanoyl-ACP + NAD+  (cytosol)
   Genes: 483217.6.peg.2671

29. 5-methyl-hexanoyl-ACPmalonyl-[acyl-carrier-protein] C-acyltransferase (decarboxylating), EC 2.3.1.41
   5-methyl-hexanoyl-ACP + H+ + Malonyl-[acyl-carrier protein] -> 7-methyl-3-oxo-octanoyl-ACP + acyl carrier protein + CO2  (cytosol)
   Genes: (483217.6.peg.1882 and 483217.6.peg.1884 and 483217.6.peg.3) or (483217.6.peg.1919 and 483217.6.peg.3)

30. 7-methyl-3-oxo-octanoyl-ACPNADP+ oxidoreductase, EC 1.1.1.100
   7-methyl-3-oxo-octanoyl-ACP + H+ + NADPH <-> 7-methyl-3-hydroxy-octanoyl-ACP + NADP+  (cytosol)
   Genes: 483217.6.peg.1015 or 483217.6.peg.1875 or 483217.6.peg.1885 or 483217.6.peg.46

31. 7-methyl-3-hydroxy-octanoyl-ACP hydro-lyase, EC 4.2.1.59
   7-methyl-3-hydroxy-octanoyl-ACP -> 7-methyl-trans-oct-2-enoyl-ACP + H2O  (cytosol)
   Genes: 483217.6.peg.464

32. 7-methyl-trans-oct-2-enoyl-ACPNAD+ oxidoreductase (A-specific), EC 1.3.1.9
   7-methyl-trans-oct-2-enoyl-ACP + H+ + NADH -> 7-methyl-octanoyl-ACP + NAD+  (cytosol)
   Genes: 483217.6.peg.2671

33. 7-methyl-octanoyl-ACPmalonyl-[acyl-carrier-protein] C-acyltransferase (decarboxylating), EC 2.3.1.41
   7-methyl-octanoyl-ACP + H+ + Malonyl-[acyl-carrier protein] -> 9-methyl-3-oxo-decanoyl-ACP + acyl carrier protein + CO2  (cytosol)
   Genes: (483217.6.peg.1882 and 483217.6.peg.1884 and 483217.6.peg.3) or (483217.6.peg.1919 and 483217.6.peg.3)

34. 9-methyl-3-oxo-decanoyl-ACPNADP+ oxidoreductase, EC 1.1.1.100
   9-methyl-3-oxo-decanoyl-ACP + H+ + NADPH <-> 9-methyl-3-hydroxy-decanoyl-ACP + NADP+  (cytosol)
   Genes: 483217.6.peg.1015 or 483217.6.peg.1875 or 483217.6.peg.1885 or 483217.6.peg.46

35. 9-methyl-3-hydroxy-decanoyl-ACP hydro-lyase, EC 4.2.1.59
   9-methyl-3-hydroxy-decanoyl-ACP -> 9-methyl-trans-dec-2-enoyl-ACP + H2O  (cytosol)
   Genes: 483217.6.peg.464

36. 9-methyl-trans-dec-2-enoyl-ACPNAD+ oxidoreductase (A-specific), EC 1.3.1.9
   9-methyl-trans-dec-2-enoyl-ACP + H+ + NADH -> 9-methyl-decanoyl-ACP + NAD+  (cytosol)
   Genes: 483217.6.peg.2671

37. 9-methyl-decanoyl-ACPmalonyl-[acyl-carrier-protein] C-acyltransferase (decarboxylating), EC 2.3.1.41
   9-methyl-decanoyl-ACP + H+ + Malonyl-[acyl-carrier protein] -> 11-methyl-3-oxo-dodecanoyl-ACP + acyl carrier protein + CO2  (cytosol)
   Genes: (483217.6.peg.1882 and 483217.6.peg.1884 and 483217.6.peg.3) or (483217.6.peg.1919 and 483217.6.peg.3)

38. 11-methyl-3-oxo-dodecanoyl-ACPNADP+ oxidoreductase, EC 1.1.1.100
   11-methyl-3-oxo-dodecanoyl-ACP + H+ + NADPH <-> 11-methyl-3-hydroxy-dodecanoyl-ACP + NADP+  (cytosol)
   Genes: 483217.6.peg.1015 or 483217.6.peg.1875 or 483217.6.peg.1885 or 483217.6.peg.46

39. 11-methyl-3-hydroxy-dodecanoyl-ACP hydro-lyase, EC 4.2.1.59
   11-methyl-3-hydroxy-dodecanoyl-ACP -> 11-methyl-trans-dodec-2-enoyl-ACP + H2O  (cytosol)
   Genes: 483217.6.peg.464

40. 11-methyl-trans-dodec-2-enoyl-ACPNAD+ oxidoreductase (A-specific), EC 1.3.1.9
   11-methyl-trans-dodec-2-enoyl-ACP + H+ + NADH -> 11-methyl-dodecanoyl-ACP + NAD+  (cytosol)
   Genes: 483217.6.peg.2671

41. 11-methyl-dodecanoyl-ACPmalonyl-[acyl-carrier-protein] C-acyltransferase (decarboxylating), EC 2.3.1.41
   11-methyl-dodecanoyl-ACP + H+ + Malonyl-[acyl-carrier protein] -> 13-methyl-3-oxo-tetra-decanoyl-ACP + acyl carrier protein + CO2  (cytosol)
   Genes: (483217.6.peg.1882 and 483217.6.peg.1884 and 483217.6.peg.3) or (483217.6.peg.1919 and 483217.6.peg.3)

42. 13-methyl-3-oxo-tetra-decanoyl-ACPNADP+ oxidoreductase, EC 1.1.1.100
   13-methyl-3-oxo-tetra-decanoyl-ACP + H+ + NADPH <-> 13-methyl-3-hydroxy-tetra-decanoyl-ACP + NADP+  (cytosol)
   Genes: 483217.6.peg.1015 or 483217.6.peg.1875 or 483217.6.peg.1885 or 483217.6.peg.46

43. 13-methyl-3-hydroxy-tetra-decanoyl-ACP hydro-lyase, EC 4.2.1.59
   13-methyl-3-hydroxy-tetra-decanoyl-ACP -> 13-methyl-trans-tetra-dec-2-enoyl-ACP + H2O  (cytosol)
   Genes: 483217.6.peg.464

44. 13-methyl-trans-tetra-dec-2-enoyl-ACPNAD+ oxidoreductase (A-specific), EC 1.3.1.9
   13-methyl-trans-tetra-dec-2-enoyl-ACP + H+ + NADH -> 13-methyl-tetra-decanoyl-ACP + NAD+  (cytosol)
   Genes: 483217.6.peg.2671

45. 13-methyl-tetra-decanoyl-ACPmalonyl-[acyl-carrier-protein] C-acyltransferase (decarboxylating), EC 2.3.1.41
   13-methyl-tetra-decanoyl-ACP + H+ + Malonyl-[acyl-carrier protein] -> 15-methyl-3-oxo-hexa-decanoyl-ACP + acyl carrier protein + CO2  (cytosol)
   Genes: (483217.6.peg.1882 and 483217.6.peg.1884 and 483217.6.peg.3) or (483217.6.peg.1919 and 483217.6.peg.3)

46. 15-methyl-3-oxo-hexa-decanoyl-ACPNADP+ oxidoreductase, EC 1.1.1.100
   15-methyl-3-oxo-hexa-decanoyl-ACP + H+ + NADPH <-> 15-methyl-3-hydroxy-hexa-decanoyl-ACP + NADP+  (cytosol)
   Genes: 483217.6.peg.1015 or 483217.6.peg.1875 or 483217.6.peg.1885 or 483217.6.peg.46

47. 15-methyl-3-hydroxy-hexa-decanoyl-ACP hydro-lyase, EC 4.2.1.59
   15-methyl-3-hydroxy-hexa-decanoyl-ACP -> 15-methyl-trans-hexa-dec-2-enoyl-ACP + H2O  (cytosol)
   Genes: 483217.6.peg.464

48. 15-methyl-trans-hexa-dec-2-enoyl-ACPNAD+ oxidoreductase (A-specific), EC 1.3.1.9
   15-methyl-trans-hexa-dec-2-enoyl-ACP + H+ + NADH -> 15-methyl-hexa-decanoyl-ACP + NAD+  (cytosol)
   Genes: 483217.6.peg.2671

49. 4-methyl-3-oxo-hexanoyl-ACPmalonyl-[acyl-carrier-protein] C-acyltransferase (decarboxylating), EC 2.3.1.41
   2-methylbutanoyl-ACP,2-methylbutyryl-ACP + H+ + Malonyl-[acyl-carrier protein] -> 4-methyl-3-oxo-hexanoyl-ACP + acyl carrier protein + CO2  (cytosol)
   Genes: (483217.6.peg.1882 and 483217.6.peg.1884 and 483217.6.peg.3) or (483217.6.peg.1919 and 483217.6.peg.3)

50. 4-methyl-3-oxo-hexanoyl-ACPNADP+ oxidoreductase, EC 1.1.1.100
   4-methyl-3-oxo-hexanoyl-ACP + H+ + NADPH <-> 4-methyl-3-hydroxy-hexanoyl-ACP + NADP+  (cytosol)
   Genes: 483217.6.peg.1015 or 483217.6.peg.1875 or 483217.6.peg.1885 or 483217.6.peg.46

51. 4-methyl-3-hydroxy-hexanoyl-ACP hydro-lyase, EC 4.2.1.59
   4-methyl-3-hydroxy-hexanoyl-ACP -> 4-methyl-trans-hex-2-enoyl-ACP + H2O  (cytosol)
   Genes: 483217.6.peg.464

52. 4-methyl-trans-hex-2-enoyl-ACPNAD+ oxidoreductase (A-specific), EC 1.3.1.9
   4-methyl-trans-hex-2-enoyl-ACP + H+ + NADH -> 4-methyl-hexanoyl-ACP + NAD+  (cytosol)
   Genes: 483217.6.peg.2671

53. 4-methyl-hexanoyl-ACPmalonyl-[acyl-carrier-protein] C-acyltransferase (decarboxylating), EC 2.3.1.41
   4-methyl-hexanoyl-ACP + H+ + Malonyl-[acyl-carrier protein] -> 6-methyl-3-oxo-octanoyl-ACP + acyl carrier protein + CO2  (cytosol)
   Genes: (483217.6.peg.1882 and 483217.6.peg.1884 and 483217.6.peg.3) or (483217.6.peg.1919 and 483217.6.peg.3)

54. 6-methyl-3-oxo-octanoyl-ACPNADP+ oxidoreductase, EC 1.1.1.100
   6-methyl-3-oxo-octanoyl-ACP + H+ + NADPH <-> 6-methyl-3-hydroxy-octanoyl-ACP + NADP+  (cytosol)
   Genes: 483217.6.peg.1015 or 483217.6.peg.1875 or 483217.6.peg.1885 or 483217.6.peg.46

55. 6-methyl-3-hydroxy-octanoyl-ACP hydro-lyase, EC 4.2.1.59
   6-methyl-3-hydroxy-octanoyl-ACP -> 6-methyl-trans-oct-2-enoyl-ACP + H2O  (cytosol)
   Genes: 483217.6.peg.464

56. 6-methyl-trans-oct-2-enoyl-ACPNAD+ oxidoreductase (A-specific), EC 1.3.1.9
   6-methyl-trans-oct-2-enoyl-ACP + H+ + NADH -> 6-methyl-octanoyl-ACP + NAD+  (cytosol)
   Genes: 483217.6.peg.2671

57. 6-methyl-octanoyl-ACPmalonyl-[acyl-carrier-protein] C-acyltransferase (decarboxylating), EC 2.3.1.41
   6-methyl-octanoyl-ACP + H+ + Malonyl-[acyl-carrier protein] -> 8-methyl-3-oxo-decanoyl-ACP + acyl carrier protein + CO2  (cytosol)
   Genes: (483217.6.peg.1882 and 483217.6.peg.1884 and 483217.6.peg.3) or (483217.6.peg.1919 and 483217.6.peg.3)

58. 8-methyl-3-oxo-decanoyl-ACPNADP+ oxidoreductase, EC 1.1.1.100
   8-methyl-3-oxo-decanoyl-ACP + H+ + NADPH <-> 8-methyl-3-hydroxy-decanoyl-ACP + NADP+  (cytosol)
   Genes: 483217.6.peg.1015 or 483217.6.peg.1875 or 483217.6.peg.1885 or 483217.6.peg.46

59. 8-methyl-3-hydroxy-decanoyl-ACP hydro-lyase, EC 4.2.1.59
   8-methyl-3-hydroxy-decanoyl-ACP -> 8-methyl-trans-dec-2-enoyl-ACP + H2O  (cytosol)
   Genes: 483217.6.peg.464

60. 8-methyl-trans-dec-2-enoyl-ACPNAD+ oxidoreductase (A-specific), EC 1.3.1.9
   8-methyl-trans-dec-2-enoyl-ACP + H+ + NADH -> 8-methyl-decanoyl-ACP + NAD+  (cytosol)
   Genes: 483217.6.peg.2671

61. 8-methyl-decanoyl-ACPmalonyl-[acyl-carrier-protein] C-acyltransferase (decarboxylating), EC 2.3.1.41
   8-methyl-decanoyl-ACP + H+ + Malonyl-[acyl-carrier protein] -> 10-methyl-3-oxo-dodecanoyl-ACP + acyl carrier protein + CO2  (cytosol)
   Genes: (483217.6.peg.1882 and 483217.6.peg.1884 and 483217.6.peg.3) or (483217.6.peg.1919 and 483217.6.peg.3)

62. 10-methyl-3-oxo-dodecanoyl-ACPNADP+ oxidoreductase, EC 1.1.1.100
   10-methyl-3-oxo-dodecanoyl-ACP + H+ + NADPH <-> 10-methyl-3-hydroxy-dodecanoyl-ACP + NADP+  (cytosol)
   Genes: 483217.6.peg.1015 or 483217.6.peg.1875 or 483217.6.peg.1885 or 483217.6.peg.46

63. 10-methyl-3-hydroxy-dodecanoyl-ACP hydro-lyase, EC 4.2.1.59
   10-methyl-3-hydroxy-dodecanoyl-ACP -> 10-methyl-trans-dodec-2-enoyl-ACP + H2O  (cytosol)
   Genes: 483217.6.peg.464

64. 10-methyl-trans-dodec-2-enoyl-ACPNAD+ oxidoreductase (A-specific), EC 1.3.1.9
   10-methyl-trans-dodec-2-enoyl-ACP + H+ + NADH -> 10-methyl-dodecanoyl-ACP + NAD+  (cytosol)
   Genes: 483217.6.peg.2671

65. 10-methyl-dodecanoyl-ACPmalonyl-[acyl-carrier-protein] C-acyltransferase (decarboxylating), EC 2.3.1.41
   10-methyl-dodecanoyl-ACP + H+ + Malonyl-[acyl-carrier protein] -> 12-methyl-3-oxo-tetra-decanoyl-ACP + acyl carrier protein + CO2  (cytosol)
   Genes: (483217.6.peg.1882 and 483217.6.peg.1884 and 483217.6.peg.3) or (483217.6.peg.1919 and 483217.6.peg.3)

66. 12-methyl-3-oxo-tetra-decanoyl-ACPNADP+ oxidoreductase, EC 1.1.1.100
   12-methyl-3-oxo-tetra-decanoyl-ACP + H+ + NADPH <-> 12-methyl-3-hydroxy-tetra-decanoyl-ACP + NADP+  (cytosol)
   Genes: 483217.6.peg.1015 or 483217.6.peg.1875 or 483217.6.peg.1885 or 483217.6.peg.46

67. 12-methyl-3-hydroxy-tetra-decanoyl-ACP hydro-lyase, EC 4.2.1.59
   12-methyl-3-hydroxy-tetra-decanoyl-ACP -> 12-methyl-trans-tetra-dec-2-enoyl-ACP + H2O  (cytosol)
   Genes: 483217.6.peg.464

68. 12-methyl-trans-tetra-dec-2-enoyl-ACPNAD+ oxidoreductase (A-specific), EC 1.3.1.9
   12-methyl-trans-tetra-dec-2-enoyl-ACP + H+ + NADH -> 12-methyl-tetra-decanoyl-ACP + NAD+  (cytosol)
   Genes: 483217.6.peg.2671

69. 12-methyl-tetra-decanoyl-ACPmalonyl-[acyl-carrier-protein] C-acyltransferase (decarboxylating), EC 2.3.1.41
   12-methyl-tetra-decanoyl-ACP + H+ + Malonyl-[acyl-carrier protein] -> 14-methyl-3-oxo-hexa-decanoyl-ACP + acyl carrier protein + CO2  (cytosol)
   Genes: (483217.6.peg.1882 and 483217.6.peg.1884 and 483217.6.peg.3) or (483217.6.peg.1919 and 483217.6.peg.3)

70. 14-methyl-3-oxo-hexa-decanoyl-ACPNADP+ oxidoreductase, EC 1.1.1.100
   14-methyl-3-oxo-hexa-decanoyl-ACP + H+ + NADPH <-> 14-methyl-3-hydroxy-hexa-decanoyl-ACP + NADP+  (cytosol)
   Genes: 483217.6.peg.1015 or 483217.6.peg.1875 or 483217.6.peg.1885 or 483217.6.peg.46

71. 14-methyl-3-hydroxy-hexa-decanoyl-ACP hydro-lyase, EC 4.2.1.59
   14-methyl-3-hydroxy-hexa-decanoyl-ACP -> 14-methyl-trans-hexa-dec-2-enoyl-ACP + H2O  (cytosol)
   Genes: 483217.6.peg.464

72. 14-methyl-trans-hexa-dec-2-enoyl-ACPNAD+ oxidoreductase (A-specific), EC 1.3.1.9
   14-methyl-trans-hexa-dec-2-enoyl-ACP + H+ + NADH -> 14-methyl-hexa-decanoyl-ACP + NAD+  (cytosol)
   Genes: 483217.6.peg.2671

73. fatty-acid--CoA ligase (tetradecanoate)
   ATP + CoA + tetradecanoate (n-C14:0) <-> AMP + Diphosphate + Tetradecanoyl-CoA (n-C14:0CoA)  (cytosol)
   Genes: 483217.6.peg.1778 or 483217.6.peg.2221 or 483217.6.peg.3402 or 483217.6.peg.4042 or 483217.6.peg.550 or 483217.6.peg.903

74. C160 Fatty Acid Activation, EC 6.2.1.3
   ATP + CoA + Hexadecanoate (n-C16:0) -> AMP + Palmitoyl-CoA (n-C16:0CoA) + Diphosphate  (cytosol)
   Genes: 483217.6.peg.1778 or 483217.6.peg.2221 or 483217.6.peg.3402 or 483217.6.peg.4042 or 483217.6.peg.550 or 483217.6.peg.903

75. Fatty-Acid- Coenzyme A Ligase (Hexadecenoate)
   ATP + CoA + Hexadecenoate (n-C16:1) <-> AMP + Hexadecenoyl-CoA (n-C16:1CoA) + Diphosphate  (cytosol)
   Genes: 483217.6.peg.1778 or 483217.6.peg.2221 or 483217.6.peg.3402 or 483217.6.peg.4042 or 483217.6.peg.550 or 483217.6.peg.903

76. C180 Fatty Acid Activation, EC 6.2.1.3
   ATP + CoA + octadecanoate (n-C18:0) -> AMP + Diphosphate + Stearoyl-CoA (n-C18:0CoA)  (cytosol)
   Genes: 483217.6.peg.1778 or 483217.6.peg.2221 or 483217.6.peg.3402 or 483217.6.peg.4042 or 483217.6.peg.550 or 483217.6.peg.903

77. C181 Fatty Acid Activation, EC 6.2.1.3
   ATP + CoA + octadecenoate (n-C18:1) -> AMP + Octadecenoyl-CoA (n-C18:1CoA) + Diphosphate  (cytosol)
   Genes: 483217.6.peg.1778 or 483217.6.peg.2221 or 483217.6.peg.3402 or 483217.6.peg.4042 or 483217.6.peg.550 or 483217.6.peg.903

78. fatty-acid--CoA ligase (ANTEISO15), EC 6.2.1.3
   ATP + CoA + Fatty acid (Anteiso-C15:0) <-> fa4coa,Anteiso-C15:0 CoA Anteisopentadecanoyl-CoA + AMP + Diphosphate  (cytosol)
   Genes: 483217.6.peg.1778 or 483217.6.peg.2221 or 483217.6.peg.3402 or 483217.6.peg.4042 or 483217.6.peg.550 or 483217.6.peg.903

79. fatty-acid--CoA ligase (ANTEISO17), EC 6.2.1.3
   ATP + CoA + Fatty acid (Anteiso-C17:0) <-> fa12coa,Anteiso-C17:0 CoA Anteisoheptadecanoyl-CoA + AMP + Diphosphate  (cytosol)
   Genes: 483217.6.peg.1778 or 483217.6.peg.2221 or 483217.6.peg.3402 or 483217.6.peg.4042 or 483217.6.peg.550 or 483217.6.peg.903

80. fatty-acid--CoA ligase (ISO14), EC 6.2.1.3
   ATP + CoA + Fatty acid (Iso-C14:0) <-> AMP + fa1coa,Iso-C14:0 CoA Isotetradecanoyl-CoA + Diphosphate  (cytosol)
   Genes: 483217.6.peg.1778 or 483217.6.peg.2221 or 483217.6.peg.3402 or 483217.6.peg.4042 or 483217.6.peg.550 or 483217.6.peg.903

81. fatty-acid--CoA ligase (ISO15), EC 6.2.1.3
   ATP + CoA + Fatty acid (Iso-C15:0) <-> AMP + fa3coa,Iso-C15:0 CoA Isopentadecanoyl-CoA + Diphosphate  (cytosol)
   Genes: 483217.6.peg.1778 or 483217.6.peg.2221 or 483217.6.peg.3402 or 483217.6.peg.4042 or 483217.6.peg.550 or 483217.6.peg.903

82. fatty-acid--CoA ligase (ISO16), EC 6.2.1.3
   ATP + CoA + Fatty acid (iso-C16:0) <-> AMP + fa6coa,Iso-C16:0 CoA Isohexadecanoyl-CoA + Diphosphate  (cytosol)
   Genes: 483217.6.peg.1778 or 483217.6.peg.2221 or 483217.6.peg.3402 or 483217.6.peg.4042 or 483217.6.peg.550 or 483217.6.peg.903

83. fatty-acid--CoA ligase (ISO17), EC 6.2.1.3
   ATP + CoA + Fatty acid (Iso-C17:0) <-> AMP + fa11coa, Iso-C17:0 CoA Isoheptadecanoyl-CoA + Diphosphate  (cytosol)
   Genes: 483217.6.peg.1778 or 483217.6.peg.2221 or 483217.6.peg.3402 or 483217.6.peg.4042 or 483217.6.peg.550 or 483217.6.peg.903

84. beta-ketoacyl-ACP synthase, EC 2.3.1.41
   Acetyl-ACP + H+ + Malonyl-[acyl-carrier protein] -> acyl carrier protein + Acetoacetyl-ACP + CO2  (cytosol)
   Genes: (483217.6.peg.1876 and 483217.6.peg.1882 and 483217.6.peg.1884 and 483217.6.peg.3) or (483217.6.peg.1919 and 483217.6.peg.3)

85. 3-oxoacyl-[acyl-carrier-protein] reductase (n-C4:0), EC 1.1.1.100
   Acetoacetyl-ACP + H+ + NADPH <-> (3R)-3-Hydroxyacyl-[acyl-carrier protein] + NADP+  (cytosol)
   Genes: 483217.6.peg.1015 or 483217.6.peg.1875 or 483217.6.peg.1885 or 483217.6.peg.46

86. 3-hydroxyacyl-[acyl-carrier-protein] dehydratase (n-C4:0), EC 4.2.1.59
   (3R)-3-Hydroxyacyl-[acyl-carrier protein] -> But-2-enoyl-[acyl-carrier protein] + H2O  (cytosol)
   Genes: 483217.6.peg.464

87. enoyl-[acyl-carrier-protein] reductase (NADH) (n-C4:0), EC 1.3.1.9
   But-2-enoyl-[acyl-carrier protein] + H+ + NADH -> Butyryl-ACP (n-C4:0ACP) + NAD+  (cytosol)
   Genes: 483217.6.peg.2671

88. 3-oxoacyl-[acyl-carrier-protein] synthase (n-C6:0), EC 2.3.1.41
   Butyryl-ACP (n-C4:0ACP) + H+ + Malonyl-[acyl-carrier protein] -> 3-Oxohexanoyl-[acyl-carrier protein] + acyl carrier protein + CO2  (cytosol)
   Genes: (483217.6.peg.1876 and 483217.6.peg.1882 and 483217.6.peg.1884 and 483217.6.peg.3) or (483217.6.peg.1919 and 483217.6.peg.3)

89. 3-oxoacyl-[acyl-carrier-protein] reductase (n-C6:0), EC 1.1.1.100
   3-Oxohexanoyl-[acyl-carrier protein] + H+ + NADPH <-> (R)-3-Hydroxyhexanoyl-[acyl-carrier protein] + NADP+  (cytosol)
   Genes: 483217.6.peg.1015 or 483217.6.peg.1875 or 483217.6.peg.1885 or 483217.6.peg.46

90. 3-hydroxyacyl-[acyl-carrier-protein] dehydratase (n-C6:0), EC 4.2.1.59
   (R)-3-Hydroxyhexanoyl-[acyl-carrier protein] -> H2O + trans-Hex-2-enoyl-[acyl-carrier protein]  (cytosol)
   Genes: 483217.6.peg.464

91. enoyl-[acyl-carrier-protein] reductase (NADH) (n-C6:0), EC 1.3.1.9
   H+ + NADH + trans-Hex-2-enoyl-[acyl-carrier protein] -> Hexanoyl-ACP (n-C6:0ACP) + NAD+  (cytosol)
   Genes: 483217.6.peg.2671

92. 3-oxoacyl-[acyl-carrier-protein] synthase (n-C8:0), EC 2.3.1.41
   H+ + Hexanoyl-ACP (n-C6:0ACP) + Malonyl-[acyl-carrier protein] -> 3-Oxooctanoyl-[acyl-carrier protein] + acyl carrier protein + CO2  (cytosol)
   Genes: (483217.6.peg.1876 and 483217.6.peg.1882 and 483217.6.peg.1884 and 483217.6.peg.3) or (483217.6.peg.1919 and 483217.6.peg.3)

93. 3-oxoacyl-[acyl-carrier-protein] reductase (n-C8:0), EC 1.1.1.100
   3-Oxooctanoyl-[acyl-carrier protein] + H+ + NADPH <-> (R)-3-Hydroxyoctanoyl-[acyl-carrier protein] + NADP+  (cytosol)
   Genes: 483217.6.peg.1015 or 483217.6.peg.1875 or 483217.6.peg.1885 or 483217.6.peg.46

94. 3-hydroxyacyl-[acyl-carrier-protein] dehydratase (n-C8:0), EC 4.2.1.59
   (R)-3-Hydroxyoctanoyl-[acyl-carrier protein] -> H2O + trans-Oct-2-enoyl-[acyl-carrier protein]  (cytosol)
   Genes: 483217.6.peg.464

95. enoyl-[acyl-carrier-protein] reductase (NADH) (n-C8:0), EC 1.3.1.9
   H+ + NADH + trans-Oct-2-enoyl-[acyl-carrier protein] -> NAD+ + Octanoyl-ACP (n-C8:0ACP)  (cytosol)
   Genes: 483217.6.peg.2671

96. 3-oxoacyl-[acyl-carrier-protein] synthase (n-C10:0), EC 2.3.1.41
   H+ + Malonyl-[acyl-carrier protein] + Octanoyl-ACP (n-C8:0ACP) -> 3-Oxodecanoyl-[acyl-carrier protein] + acyl carrier protein + CO2  (cytosol)
   Genes: (483217.6.peg.1876 and 483217.6.peg.1882 and 483217.6.peg.1884 and 483217.6.peg.3) or (483217.6.peg.1919 and 483217.6.peg.3)

97. 3-oxoacyl-[acyl-carrier-protein] reductase (n-C10:0), EC 1.1.1.100
   3-Oxodecanoyl-[acyl-carrier protein] + H+ + NADPH <-> (R)-3-Hydroxydecanoyl-[acyl-carrier protein] + NADP+  (cytosol)
   Genes: 483217.6.peg.1015 or 483217.6.peg.1875 or 483217.6.peg.1885 or 483217.6.peg.46

98. 3-hydroxyacyl-[acyl-carrier-protein] dehydratase (n-C10:0), EC 4.2.1.59
   (R)-3-Hydroxydecanoyl-[acyl-carrier protein] -> H2O + trans-Dec-2-enoyl-[acyl-carrier protein]  (cytosol)
   Genes: 483217.6.peg.464

99. enoyl-[acyl-carrier-protein] reductase (NADH) (n-C10:0), EC 1.3.1.9
   H+ + NADH + trans-Dec-2-enoyl-[acyl-carrier protein] -> Decanoyl-ACP (n-C10:0ACP) + NAD+  (cytosol)
   Genes: 483217.6.peg.2671

100. 3-oxoacyl-[acyl-carrier-protein] synthase (n-C12:0), EC 2.3.1.41
   Decanoyl-ACP (n-C10:0ACP) + H+ + Malonyl-[acyl-carrier protein] -> 3-Oxododecanoyl-[acyl-carrier protein] + acyl carrier protein + CO2  (cytosol)
   Genes: (483217.6.peg.1876 and 483217.6.peg.1882 and 483217.6.peg.1884 and 483217.6.peg.3) or (483217.6.peg.1919 and 483217.6.peg.3)

101. 3-oxoacyl-[acyl-carrier-protein] reductase (n-C12:0), EC 1.1.1.100
   3-Oxododecanoyl-[acyl-carrier protein] + H+ + NADPH <-> (R)-3-Hydroxydodecanoyl-[acyl-carrier protein] + NADP+  (cytosol)
   Genes: 483217.6.peg.1015 or 483217.6.peg.1875 or 483217.6.peg.1885 or 483217.6.peg.46

102. 3-hydroxyacyl-[acyl-carrier-protein] dehydratase (n-C12:0), EC 4.2.1.59
   (R)-3-Hydroxydodecanoyl-[acyl-carrier protein] -> H2O + trans-Dodec-2-enoyl-[acyl-carrier protein]  (cytosol)
   Genes: 483217.6.peg.464

103. enoyl-[acyl-carrier-protein] reductase (NADH) (n-C12:0), EC 1.3.1.9
   H+ + NADH + trans-Dodec-2-enoyl-[acyl-carrier protein] -> Dodecanoyl-ACP (n-C12:0ACP) + NAD+  (cytosol)
   Genes: 483217.6.peg.2671

104. 3-oxoacyl-[acyl-carrier-protein] synthase (n-C14:0), EC 2.3.1.41
   Dodecanoyl-ACP (n-C12:0ACP) + H+ + Malonyl-[acyl-carrier protein] -> 3-Oxotetradecanoyl-[acyl-carrier protein] + acyl carrier protein + CO2  (cytosol)
   Genes: (483217.6.peg.1876 and 483217.6.peg.1882 and 483217.6.peg.1884 and 483217.6.peg.3) or (483217.6.peg.1919 and 483217.6.peg.3)

105. 3-oxoacyl-[acyl-carrier-protein] reductase (n-C14:0), EC 1.1.1.100
   3-Oxotetradecanoyl-[acyl-carrier protein] + H+ + NADPH <-> (R)-3-Hydroxytetradecanoyl-[acyl-carrier protein] + NADP+  (cytosol)
   Genes: 483217.6.peg.1015 or 483217.6.peg.1875 or 483217.6.peg.1885 or 483217.6.peg.46

106. 3-hydroxyacyl-[acyl-carrier-protein] dehydratase (n-C14:0), EC 4.2.1.59
   (R)-3-Hydroxytetradecanoyl-[acyl-carrier protein] -> H2O + trans-Tetradec-2-enoyl-[acyl-carrier protein]  (cytosol)
   Genes: 483217.6.peg.464

107. enoyl-[acyl-carrier-protein] reductase (NADH) (n-C14:0), EC 1.3.1.9
   H+ + NADH + trans-Tetradec-2-enoyl-[acyl-carrier protein] -> Myristoyl-ACP (n-C14:0ACP) + NAD+  (cytosol)
   Genes: 483217.6.peg.2671

108. 3-oxoacyl-[acyl-carrier-protein] synthase (n-C16:0), EC 2.3.1.41
   H+ + Malonyl-[acyl-carrier protein] + Myristoyl-ACP (n-C14:0ACP) -> 3-Oxohexadecanoyl-[acyl-carrier protein] + acyl carrier protein + CO2  (cytosol)
   Genes: (483217.6.peg.1876 and 483217.6.peg.1882 and 483217.6.peg.1884 and 483217.6.peg.3) or (483217.6.peg.1919 and 483217.6.peg.3)

109. 3-oxoacyl-[acyl-carrier-protein] reductase (n-C16:0), EC 1.1.1.100
   3-Oxohexadecanoyl-[acyl-carrier protein] + H+ + NADPH <-> R-3-hydroxypalmitoyl-[acyl-carrier protein] + NADP+  (cytosol)
   Genes: 483217.6.peg.1015 or 483217.6.peg.1875 or 483217.6.peg.1885 or 483217.6.peg.46

110. 3-hydroxyacyl-[acyl-carrier-protein] dehydratase (n-C16:0), EC 4.2.1.59
   R-3-hydroxypalmitoyl-[acyl-carrier protein] -> H2O + trans-Hexadec-2-enoyl-[acyl-carrier protein]  (cytosol)
   Genes: 483217.6.peg.464

111. enoyl-[acyl-carrier-protein] reductase (NADH) (n-C16:0), EC 1.3.1.9
   H+ + NADH + trans-Hexadec-2-enoyl-[acyl-carrier protein] -> NAD+ + Palmitoyl-ACP (n-C16:0ACP)  (cytosol)
   Genes: 483217.6.peg.2671

112. 3-oxoacyl-[acyl-carrier-protein] synthase (n-C18:0), EC 2.3.1.41
   H+ + Malonyl-[acyl-carrier protein] + Palmitoyl-ACP (n-C16:0ACP) -> 3-Oxooctadecanoyl-[acyl-carrier protein] + acyl carrier protein + CO2  (cytosol)
   Genes: (483217.6.peg.1882 and 483217.6.peg.1884 and 483217.6.peg.3) or (483217.6.peg.1919 and 483217.6.peg.3)

113. 3-oxoacyl-[acyl-carrier-protein] reductase (n-C18:0), EC 1.1.1.100
   3-Oxooctadecanoyl-[acyl-carrier protein] + H+ + NADPH <-> (R)-3-Hydroxyoctadecanoyl-[acyl-carrier protein] + NADP+  (cytosol)
   Genes: 483217.6.peg.1015 or 483217.6.peg.1875 or 483217.6.peg.1885 or 483217.6.peg.46

114. 3-hydroxyacyl-[acyl-carrier-protein] dehydratase (n-C18:0), EC 4.2.1.59
   (R)-3-Hydroxyoctadecanoyl-[acyl-carrier protein] -> H2O + trans-octadec-2-enoyl-[acyl-carrier protein]  (cytosol)
   Genes: 483217.6.peg.464

115. enoyl-[acyl-carrier-protein] reductase (NADH) (n-C18:0), EC 1.3.1.9
   H+ + NADH + trans-octadec-2-enoyl-[acyl-carrier protein] -> NAD+ + Octadecanoyl-ACP (n-C18:0ACP)  (cytosol)
   Genes: 483217.6.peg.2671